dicranin biosynthesis in Ectocarpus
Subsystem of 16bestgem Ectocarpus sp6 SP, a genome-scale metabolic model of Ectocarpus. It holds 4 reactions and 5 genes.

reaction | equation | compartment | EC | gene rule | PMID
RXN-11680 | a [glycerolipid]-linoleate + dioxygen + 2 a ferrocytochrome b5 + 2 H+ → a [glycerolipid]-γ-linolenate + 2 a ferricytochrome b5 + 2 H2O | cytosol | - | (Ecto_sp6_S_contig62_15053_1 and Ecto_sp6_S_contig94_18557_1) or (Ecto_sp6_S_contig44_12359_1) or (Ecto_sp6_S_contig145_3809_1 and Ecto_sp6_S_contig53_13803_1) or (Ecto_sp6_S_contig94_18557_1) or (Ecto_sp6_S_contig62_15053_1) | -
RXN-11681 | a [glycerolipid]-γ-linolenate + dioxygen + 2 a ferrocytochrome b5 + 2 H+ → a [glycerolipid]-((9Z,12Z)-octadecadien-6-ynoate + 2 H2O + 2 a ferricytochrome b5 | cytosol | - | (Ecto_sp6_S_contig62_15053_1 and Ecto_sp6_S_contig94_18557_1) or (Ecto_sp6_S_contig44_12359_1) or (Ecto_sp6_S_contig145_3809_1 and Ecto_sp6_S_contig53_13803_1) or (Ecto_sp6_S_contig94_18557_1) or (Ecto_sp6_S_contig62_15053_1) | -
RXN-8347: α-linolenate Δ6-desaturase | a [glycerolipid]-α-linolenate + dioxygen + 2 a ferrocytochrome b5 + 2 H+ → a [glycerolipid]-stearidonate + 2 a ferricytochrome b5 + 2 H2O | cytosol | - | (Ecto_sp6_S_contig44_12359_1) or (Ecto_sp6_S_contig145_3809_1 and Ecto_sp6_S_contig53_13803_1) or (Ecto_sp6_S_contig62_15053_1 and Ecto_sp6_S_contig94_18557_1) or (Ecto_sp6_S_contig94_18557_1) or (Ecto_sp6_S_contig62_15053_1) | -
RXN-11682 | 2 H+ + a [glycerolipid]-stearidonate + 2 a ferrocytochrome b5 + dioxygen → a [glycerolipid]-dicranin + 2 a ferricytochrome b5 + 2 H2O | cytosol | - | (Ecto_sp6_S_contig145_3809_1 and Ecto_sp6_S_contig53_13803_1) or (Ecto_sp6_S_contig44_12359_1) or (Ecto_sp6_S_contig94_18557_1) or (Ecto_sp6_S_contig62_15053_1) or (Ecto_sp6_S_contig62_15053_1 and Ecto_sp6_S_contig94_18557_1) | -